Cell wall biosynthesis in Roseburia intestinalis
Subsystem of Roseburia intestinalis L1-82 (danielriosgarza/hungerGamesModel), a genome-scale metabolic model of Roseburia intestinalis. It holds 39 reactions and 29 genes.

1. CDP-glycerol polyglycerophosphate glycerophosphotransferase
   N-Acetyl-beta-D-mannosaminyl-1,4-N-acetyl-D- glucosaminyldiphosphoundecaprenol + 45 CDPglycerol ⇌ 45 CMP + 45 H+ + Prenol-45n teichoic acid  (cytoplasm)
   Genes: 536231.75.peg.813

2. Teichoic acid unsubstituted export
   Peptidoglycan polymer (n-1 subunits) + Prenol-45n teichoic acid ⇌ glycerol teichoic acid (n=45), linked, unsubstituted + Undecaprenyl phosphate  (cytoplasm)
   Genes: (536231.75.peg.785 and 536231.75.peg.835) or 536231.75.peg.815 or (536231.75.peg.836 and 536231.75.peg.784)

3. phospho-N-acetylmuramoyl-pentapeptide-transferase (gamma-glutamate), EC 2.7.8.13
   UDP-N-acetylmuramoyl-L-alanyl-gamma-D-glutamyl-L-lysyl-D-alanyl-D-alanine + Undecaprenyl phosphate → Undecaprenyl-diphospho-N-acetylmuramoyl-L-alanyl-gamma-D-glutamyl-L-lysyl-D-alanyl-D-alanine + UMP  (cytoplasm)
   Genes: 536231.75.peg.1751

4. UDP-N-acetylglucosamine-N-acetylmuramyl-(pentapeptide)pyrophosphoryl-undecaprenol N-acetylglucosamine transferase, EC 2.4.1.227
   Undecaprenyl-diphospho-N-acetylmuramoyl-L-alanyl-gamma-D-glutamyl-L-lysyl-D-alanyl-D-alanine + UDP-N-acetyl-alpha-D-glucosamine(2-) → H+ + Undecaprenyl-diphospho-N-acetylmuramoyl-(N-acetylglucosamine)-L-alanyl-gamma-D-glutamyl-L-lysyl-D-alanyl-D-alanine + UDP  (cytoplasm)
   Genes: 536231.75.peg.4042

5. glutamine synthetase (uaaGgla), EC 6.3.1.2, 6.3.5.-
   ATP + Ammonium + Undecaprenyl-diphospho-N-acetylmuramoyl-(N-acetylglucosamine)-L-alanyl-gamma-D-glutamyl-L-lysyl-D-alanyl-D-alanine → ADP + H+ + phosphate + Undecaprenyl-diphospho-N-acetylmuramoyl-(N-acetylglucosamine)-L-alanyl-D-isoglutaminyl-L-lysyl-D-alanyl-D-alanine  (cytoplasm)
   Genes: 536231.75.peg.3077

6. phospho-N-acetylmuramoyl-pentapeptide-transferase (meso-2,6-diaminopimelate), EC 2.7.8.13
   Undecaprenyl phosphate + UDP-N-acetylmuramoyl-L-alanyl-D-glutamyl-meso-2,6-diaminopimeloyl-D-alanyl-D-alanine → Undecaprenyl-diphospho-N-acetylmuramoyl-L-alanyl-D-glutamyl-meso-2,6-diaminopimeloyl-D-alanyl-D-alanine + UMP  (cytoplasm)
   Genes: 536231.75.peg.1751

7. UDP-N-acetylglucosamine-N-acetylmuramyl-(pentapeptide)pyrophosphoryl-undecaprenol N-acetylglucosamine transferase, EC 2.4.1.227
   UDP-N-acetyl-alpha-D-glucosamine(2-) + Undecaprenyl-diphospho-N-acetylmuramoyl-L-alanyl-D-glutamyl-meso-2,6-diaminopimeloyl-D-alanyl-D-alanine → H+ + Undecaprenyl-diphospho-N-acetylmuramoyl-(N-acetylglucosamine)-L-ala-D-glu-meso-2,6-diaminopimeloyl-D-ala-D-ala + UDP  (cytoplasm)
   Genes: 536231.75.peg.4042

8. glutamine synthetase (uaagmda), EC 6.3.1.2
   ATP + Ammonium + Undecaprenyl-diphospho-N-acetylmuramoyl-(N-acetylglucosamine)-L-ala-D-glu-meso-2,6-diaminopimeloyl-D-ala-D-ala → ADP + H+ + phosphate + Undecaprenyl-diphospho-N-acetylmuramoyl-(N-acetylglucosamine)-L-alanyl-D-glutaminyl-meso-2,6-diaminopimeloyl-D-alanyl-D-alanine  (cytoplasm)
   Genes: 536231.75.peg.3077

9. Peptidoglycan subunit synthesis
   Peptidoglycan polymer (n-1 subunits) + H+ + Undecaprenyl-diphospho-N-acetylmuramoyl-(N-acetylglucosamine)-L-ala-D-glu-meso-2,6-diaminopimeloyl-D-ala-D-ala → Peptidoglycan polymer (n subunits) + CO2 + Undecaprenyl diphosphate  (cytoplasm)
   Genes: (536231.75.peg.249 and 536231.75.peg.249) or 536231.75.peg.630

10. undecaprenyl-diphosphatase
   H2O + Undecaprenyl diphosphate → H+ + phosphate + Undecaprenyl phosphate  (cytoplasm)
   Genes: 536231.75.peg.2084 or 536231.75.peg.2009

11. Teichoic acid D-alanine substituted export
   Peptidoglycan polymer (n-1 subunits) + Prenol-45n teichoic acid-alanine substituted ⇌ glycerol teichoic acid (n=45), linked, D-ala substituted + Undecaprenyl phosphate  (cytoplasm)
   Genes: (536231.75.peg.785 and 536231.75.peg.835) or 536231.75.peg.815 or (536231.75.peg.836 and 536231.75.peg.784)

12. Teichoic acid glucose substituted export
   Peptidoglycan polymer (n-1 subunits) + Prenol-45n teichoic acid-glucose substituted ⇌ glycerol teichoic acid (n=45), linked, glucose substituted + Undecaprenyl phosphate  (cytoplasm)
   Genes: (536231.75.peg.785 and 536231.75.peg.835) or 536231.75.peg.815 or (536231.75.peg.836 and 536231.75.peg.784)

13. glucosamine-1-phosphate N-acetyltransferase, EC 2.3.1.157, 2.3.1.4
   Acetyl-CoA + D-Glucosamine 1-phosphate → N-Acetyl-D-glucosamine 1-phosphate + CoA + H+  (cytoplasm)
   Genes: 536231.75.peg.3625 or 536231.75.peg.1891

14. glutamine synthetase (uaaAgld), EC 6.3.1.2
   ATP + Ammonium + Undecaprenyl-diphospho-N-acetylmuramoyl-(N-acetylglucosamine)-L-alanyl-D-glutamyl-L-lysyl-D-alanyl-D-alanine → ADP + H+ + phosphate + Undecaprenyl-diphospho-N-acetylmuramoyl-(N-acetylglucosamine)-L-alanyl-D-glutaminyl-L-lysyl-D-alanyl-D-alanine  (cytoplasm)
   Genes: 536231.75.peg.3077

15. Hexadecanoyl(palmitoyl)-glycerol-3-phosphate O-acyltransferase
   Glycerol 3-phosphate + fa6coa,Iso-C16:0 CoA Isohexadecanoyl-CoA ⇌ 1-hexadecanoyl-sn-glycerol 3-phosphate + CoA  (cytoplasm)
   Genes: (536231.75.peg.3509 and 536231.75.peg.3234) or (536231.75.peg.3234 and 536231.75.peg.3164)

16. isoheptadecanoyl-UDP-glucosyltransferase (monoglucosyl)
   1,2-Diisoheptadecanoyl-sn-glycerol + UDPglucose ⇌ H+ + Monoglucosyl-1,2 diisoheptadecanoylglycerol + UDP  (cytoplasm)
   Genes: 536231.75.peg.3508

17. isoheptadecanoyl-UDP-glucosyltransferase (diglucosyl)
   Monoglucosyl-1,2 diisoheptadecanoylglycerol + UDPglucose ⇌ Diglucosyl-1,2 diisoheptadecanoylglycerol + H+ + UDP  (cytoplasm)
   Genes: 536231.75.peg.3508

18. isopentadecanoyl-UDP-glucosyltransferase (monoglucosyl)
   1,2-Diisopentadecanoyl-sn-glycerol + UDPglucose ⇌ H+ + Monoglucosyl-1,2 diisopentadecanoylglycerol + UDP  (cytoplasm)
   Genes: 536231.75.peg.3508

19. isopentadecanoyl-UDP-glucosyltransferase (diglucosyl)
   Monoglucosyl-1,2 diisopentadecanoylglycerol + UDPglucose ⇌ Diglucosyl-1,2 diisopentadecanoylglycerol + H+ + UDP  (cytoplasm)
   Genes: 536231.75.peg.3508

20. isotetradecanoyl-UDP-glucosyltransferase (monoglucosyl)
   1,2-Diisotetradecanoyl-sn-glycerol + UDPglucose ⇌ H+ + Monoglucosyl-1,2 diisotetradecanoylglycerol + UDP  (cytoplasm)
   Genes: 536231.75.peg.3508

21. isotetradecanoyl-UDP-glucosyltransferase (diglucosyl)
   Monoglucosyl-1,2 diisotetradecanoylglycerol + UDPglucose ⇌ Diglucosyl-1,2 diisotetradecanoylglycerol + H+ + UDP  (cytoplasm)
   Genes: 536231.75.peg.3508

22. isohexadecanoyl-UDP-glucosyltransferase (monoglucosyl)
   1,2-Diisohexadecanoyl-sn-glycerol + UDPglucose ⇌ H+ + Monoglucosyl-1,2 diisohexadecanoylglycerol + UDP  (cytoplasm)
   Genes: 536231.75.peg.3508

23. isohexadecanoyl-UDP-glucosyltransferase (diglucosyl)
   Monoglucosyl-1,2 diisohexadecanoylglycerol + UDPglucose ⇌ Diglucosyl-1,2 diisohexadecanoylglycerol + H+ + UDP  (cytoplasm)
   Genes: 536231.75.peg.3508

24. Myristoyl-UDP-glucosyltransferase monoglucosyl
   1,2-Diacyl-sn-glycerol (ditetradecanoyl, n-C14:0) + UDPglucose ⇌ H+ + Monoglucosyl-1,2 dimyristoylglycerol + UDP  (cytoplasm)
   Genes: 536231.75.peg.3508

25. Myristoyl-UDP-glucosyltransferase diglucosyl
   Monoglucosyl-1,2 dimyristoylglycerol + UDPglucose ⇌ Diglucosyl-1,2 dimyristoylglycerol + H+ + UDP  (cytoplasm)
   Genes: 536231.75.peg.3508

26. phosphoglucosamine mutase, EC 5.4.2.10
   D-Glucosamine 1-phosphate ⇌ D-Glucosamine 6-phosphate  (cytoplasm)
   Genes: 536231.75.peg.777

27. Palmitoyl-UDP-glucosyltransferase monoglucosyl
   1,2-Diacyl-sn-glycerol (dihexadecanoyl, n-C16:0) + UDPglucose ⇌ H+ + Monoglucosyl-1,2 dipalmitoylglycerol + UDP  (cytoplasm)
   Genes: 536231.75.peg.3508

28. Palmitoyl-UDP-glucosyltransferase diglucosyl
   Monoglucosyl-1,2 dipalmitoylglycerol + UDPglucose ⇌ Diglucosyl-1,2 dipalmitoylglycerol + H+ + UDP  (cytoplasm)
   Genes: 536231.75.peg.3508

29. Stearoyl-glycerol-3-phosphate O-acyltransferase
   Glycerol 3-phosphate + Stearoyl-CoA (n-C18:0CoA) → 1-octadecanoyl-sn-glycerol 3-phosphate + CoA  (cytoplasm)
   Genes: (536231.75.peg.3509 and 536231.75.peg.3234) or (536231.75.peg.3234 and 536231.75.peg.3164)

30. Stearoyl-UDP-glucosyltransferase monoglucosyl
   1,2-Diacyl-sn-glycerol (dioctadecanoyl, n-C18:0) + UDPglucose → H+ + Monoglucosyl-1,2 distearoylglycerol + UDP  (cytoplasm)
   Genes: 536231.75.peg.3508

31. Stearoyl-UDP-glucosyltransferase diglucosyl
   Monoglucosyl-1,2 distearoylglycerol + UDPglucose → Diglucosyl-1,2 distearoylglycerol + H+ + UDP  (cytoplasm)
   Genes: 536231.75.peg.3508

32. Tetradecanoyl-CoA(myristoyl)-glycerol-3-phosphate O-acyltransferase
   Glycerol 3-phosphate + Tetradecanoyl-CoA (n-C14:0CoA) ⇌ 1-tetradecanoyl-sn-glycerol 3-phosphate + CoA  (cytoplasm)
   Genes: (536231.75.peg.3509 and 536231.75.peg.3234) or (536231.75.peg.3234 and 536231.75.peg.3164)

33. DTDP-4-Dehydrorhamnose 3, 5-Epimerase, EC 5.1.3.13
   dTDP-4-dehydro-6-deoxy-alpha-D-glucose(2-) → dTDP-4-dehydro-6-deoxy-L-mannose(2-)  (cytoplasm)
   Genes: 536231.75.peg.783 or 536231.75.peg.3447

34. UDP-N-acetylenolpyruvoylglucosamine reductase, EC 1.3.1.98
   H+ + NADPH + UDP-N-acetyl-3-O-(1-carboxyvinyl)-D-glucosamine → NADP+ + UDP-N-acetylmuramate  (cytoplasm)
   Genes: 536231.75.peg.605

35. UDP-N-acetylmuramoyl-L-alanine synthetase, EC 6.3.2.8
   L-alanine + ATP + UDP-N-acetylmuramate → ADP + H+ + phosphate + UDP-N-acetylmuramoyl-L-alanine  (cytoplasm)
   Genes: 536231.75.peg.3629

36. UDP-N-acetylmuramoyl-L-alanyl-D-glutamate synthetase, EC 6.3.2.9
   ATP + D-Glutamate + UDP-N-acetylmuramoyl-L-alanine → ADP + H+ + phosphate + UDP-N-acetylmuramoyl-L-alanyl-D-glutamate  (cytoplasm)
   Genes: 536231.75.peg.3374 and 536231.75.peg.1752

37. UDP-N-acetylmuramoyl-L-alanyl-D-glutamyl-meso-2,6-diaminopimelate synthetase, EC 6.3.2.13
   meso-2,6-Diaminoheptanedioate + ATP + UDP-N-acetylmuramoyl-L-alanyl-D-glutamate → ADP + H+ + phosphate + UDP-N-acetylmuramoyl-L-alanyl-D-gamma-glutamyl-meso-2,6-diaminopimelate  (cytoplasm)
   Genes: 536231.75.peg.2821 or 536231.75.peg.1482

38. UDP-N-acetylmuramoyl-L-alanyl-D-glutamyl-meso-2,6-diaminopimeloyl-D-alanyl-D-alanine synthetase, EC 6.3.2.10
   D-Alanyl-D-alanine + ATP + UDP-N-acetylmuramoyl-L-alanyl-D-gamma-glutamyl-meso-2,6-diaminopimelate → ADP + H+ + phosphate + UDP-N-acetylmuramoyl-L-alanyl-D-glutamyl-meso-2,6-diaminopimeloyl-D-alanyl-D-alanine  (cytoplasm)
   Genes: 536231.75.peg.3517

39. Undecaprenyl diphosphate synthase, EC 2.5.1, 2.5.1.31, 2.5.1.
   Farnesyl diphosphate + 8 Isopentenyl diphosphate → 8 Diphosphate + Undecaprenyl diphosphate  (cytoplasm)

Genes: 536231.75.peg.813, 536231.75.peg.3625, 536231.75.peg.1891, 536231.75.peg.3077, 536231.75.peg.3509, 536231.75.peg.3234, 536231.75.peg.3164, 536231.75.peg.3508, 536231.75.peg.1751, 536231.75.peg.249, 536231.75.peg.630, 536231.75.peg.777, 536231.75.peg.783, 536231.75.peg.3447, 536231.75.peg.785, 536231.75.peg.835, 536231.75.peg.815, 536231.75.peg.836, 536231.75.peg.784, 536231.75.peg.2821, 536231.75.peg.1482, 536231.75.peg.4042, 536231.75.peg.3374, 536231.75.peg.1752, 536231.75.peg.3629, 536231.75.peg.605, 536231.75.peg.2084, 536231.75.peg.2009, 536231.75.peg.3517